vitamin K-epoxide cycle in Diaphorobacter nitroreducens
Subsystem of Diaphorobacter-nitroreducens (paromita98/RECONSTRUCTION-OF-GENOME-SCALE-METABOLIC-MODEL), a genome-scale metabolic model of Diaphorobacter nitroreducens. It holds 9 reactions and 3 genes.

1. quinone reductase (rxn05747_c0), EC 7.1.1.2, 1.6.5.3
   H+ + NADH + Menaquinone 7 → NAD + mql7  (cytosol)
   Genes: NZ_CP016278_1_1118562_1119161 or NZ_CP016278_1_3183766_3183170 or NZ_CP016278_1_411524_413077

2. NADH:quinone oxidoreductase (rxn07251_c0), EC 1.6.5.2
   H+ + NADH + Chinone → NAD + Quinol  (cytosol)
   Genes: NZ_CP016278_1_1118562_1119161 or NZ_CP016278_1_3183766_3183170

3. quinone reductase (rxn08976_c0), EC 7.1.1.2, 1.6.5.3
   H+ + NADH + 2-Demethylmenaquinone 8 → NAD + 2-Demethylmenaquinol 8  (cytosol)
   Genes: NZ_CP016278_1_1118562_1119161 or NZ_CP016278_1_3183766_3183170 or NZ_CP016278_1_411524_413077

4. quinone reductase (rxn08977_c0), EC 1.6.5.2
   H+ + NADPH + Ubiquinone-8 → NADP + Ubiquinol-8  (cytosol)
   Genes: NZ_CP016278_1_1118562_1119161 or NZ_CP016278_1_3183766_3183170

5. quinone reductase (rxn08979_c0), EC 1.6.5.2
   H+ + NADPH + 2-Demethylmenaquinone 8 → NADP + 2-Demethylmenaquinol 8  (cytosol)
   Genes: NZ_CP016278_1_1118562_1119161 or NZ_CP016278_1_3183766_3183170

6. quinone reductase (rxn10995_c0), EC 1.6.5.2
   H+ + NADPH + Menaquinone6 → NADP + Menaquinol6  (cytosol)
   Genes: NZ_CP016278_1_1118562_1119161 or NZ_CP016278_1_3183766_3183170

7. quinone reductase (rxn36796_c0), EC 1.6.5.2
   H+ + NADPH + 2-demethylmenaquinone-6 → NADP + 2-[(2E,6E,10E,14E,18E)-3,7,11,15,19,23-hexamethyltetracosa-2,6,10,14,18,22-hexaen-1-yl]naphthalene-1,4-diol  (cytosol)
   Genes: NZ_CP016278_1_1118562_1119161 or NZ_CP016278_1_3183766_3183170

8. quinone reductase (rxn36797_c0), EC 1.6.5.2
   H+ + NADH + 2-demethylmenaquinone-6 → NAD + 2-[(2E,6E,10E,14E,18E)-3,7,11,15,19,23-hexamethyltetracosa-2,6,10,14,18,22-hexaen-1-yl]naphthalene-1,4-diol  (cytosol)
   Genes: NZ_CP016278_1_1118562_1119161 or NZ_CP016278_1_3183766_3183170

9. quinone reductase (rxn36810_c0), EC 1.6.5.2
   H+ + NADH + Menaquinone6 → NAD + Menaquinol6  (cytosol)
   Genes: NZ_CP016278_1_1118562_1119161 or NZ_CP016278_1_3183766_3183170

Genes: NZ_CP016278_1_1118562_1119161, NZ_CP016278_1_3183766_3183170, NZ_CP016278_1_411524_413077